One subsystem of Pseudomonas_aeruginosa_W70332_SEED_model (liaochen1988/Source_code_for_Pseudomonas_Metabolomics_Paper), a genome-scale metabolic model of Pseudomonas aeruginosa: 4 reactions and 6 genes.
The model file names no subsystems; reactions are grouped by the subsystem or pathway that their identifiers have in BiGG, VMH, KEGG or MetaCyc, so a group may be only a fragment of its pathway.

reaction | equation | compartment | EC | gene rule | PMID
AMP sulfite acceptor oxidoreductase adenosine 5 phosphosulfate forming | APS + FADH2 => FAD + AMP + 2 H+ + Sulfite | cytosol_0 | 1.8.99.2 | fig|287.6630.peg.3059 and fig|287.6630.peg.3058 | -
thiosulfate:cyanide sulfurtranserase | HCN + H2S2O3 <=> H+ + Sulfite + Thiocyanate | cytosol_0 | 2.8.1.1 | fig|287.6630.peg.648 | -
hydrogen-sulfide:NADP+ oxidoreductase | 3 H2O + 3 NADP + H2S <=> 3 NADPH + 3 H+ + Sulfite | cytosol_0 | 1.8.1.2, 1.8.2.2 | (fig|287.6630.peg.866 or fig|287.6630.peg.3636) and unknown gene | -
adenosine 3 5 bisphosphate sulfite oxidized thioredoxin oxidoreductase 3 phosphoadenosine 5 phosphosulfate forming | 3-phosphoadenylylsulfate + trdrd => Adenosine 3-5-bisphosphate + H+ + Sulfite + trdox | cytosol_0 | 1.8.4.8 | fig|287.6630.peg.3728 and unknown gene | -

Genes: fig|287.6630.peg.3059, fig|287.6630.peg.3058, fig|287.6630.peg.648, fig|287.6630.peg.3728, fig|287.6630.peg.866, fig|287.6630.peg.3636

Subsystem: Sulfur metabolism